46503.2312 (emmamglass/PATHGENN): Cysteine and methionine metabolism
Organism: Parabacteroides merdae
22 reactions and 35 genes.
The model file names no subsystems; reactions are grouped by the subsystem or pathway that their identifiers have in BiGG, VMH, KEGG or MetaCyc, so a group may be only a fragment of its pathway.
Gene identifiers with a prefix, such as pdi:BDI_0389, appear to be sequence matches in KEGG and can belong to other species.

1. (R)-2-hydroxyacid:NAD+ oxidoreductase, EC 1.1.1.272, 1.1.1.337
   (2R)-3-Sulfolactate + NAD <=> 3-Sulfopyruvate + NADH + H+  (cytosol)
   Genes: pdi:BDI_0389 or pdi:BDI_0711

2. L-Cysteate:2-oxoglutarate aminotransferase, EC 2.6.1.1
   L-Cysteate + 2-Oxoglutarate <=> L-Glutamate + 3-Sulfopyruvate  (cytosol)
   Genes: pdi:BDI_3491 or pdi:BDI_2026 or acf:AciM339_0622

3. 2-keto-4-methylthiobutyrate transamination, EC 2.6.1.5, 2.6.1.57
   4-methylthio 2-oxobutyrate + L-Glutamate <=> 2-Oxoglutarate + L-Methionine  (cytosol)
   Genes: mdv:C5Q96_00430

4. 3-Sulfino-L-Alanine:2-Oxoglutarate Aminotransferase, EC 2.6.1.1
   3-Sulfinoalanine + 2-Oxoglutarate <=> 3-Sulfinopyruvate + L-Glutamate  (cytosol)
   Genes: pdi:BDI_3491 or pdi:BDI_2026 or acf:AciM339_0622

5. CGT, EC 2.6.1.1, 2.6.1.3
   Mercaptopyruvate + L-Glutamate <=> 2-Oxoglutarate + L-Cysteine  (cytosol)
   Genes: pdi:BDI_3491 or pdi:BDI_2026 or acf:AciM339_0622

6. L-Cysteine Hydrogen-Sulfide-Lyase (Deaminating; Pyruvate-Forming), EC 4.1.99.1, 4.4.1.1, 4.4.1.28
   H2O + L-Cysteine => NH3 + Pyruvate + H+ + H2S  (cytosol)
   Genes: parc:CI960_16825 or mvu:Metvu_0638 or bdo:EL88_12480

7. 3-Mercaptopyruvate:cyanide sulfurtransferase, EC 2.8.1.2
   Sulfite + Mercaptopyruvate <=> Pyruvate + H2S2O3  (cytosol)
   Genes: lep:Lepto7376_1901

8. L-Cystine L-Cysteine-Lyase (Deaminating), EC 4.4.1.1, 4.4.1.8
   L-Cystine + H2O <=> Thiocysteine + NH3 + Pyruvate  (cytosol)
   Genes: parc:CI960_16825 or bdo:EL88_12480

9. O-Acetyl-L-Homoserine:Hydrogen Sulfide S-(3-Amino-3-Carboxypropyl)Transferase, EC 2.5.1.49, 4.2.99.10
   H2S + O-Acetyl-L-homoserine => Homocysteine + Acetate  (cytosol)
   Genes: bdh:GV66_03590 or pdi:BDI_2552

10. 5-Methyltetrahydrofolate:L-homocysteine S-methyltransferase, EC 2.1.1.13
   Homocysteine + 5-Methyltetrahydrofolate <=> L-Methionine + Tetrahydrofolate  (cytosol)
   Genes: parc:CI960_12965 or daa:AKL17_2636

11. L-methionine:oxidized-thioredoxin S-oxidoreductase, EC 1.8.4.13, 1.8.4.14
   H2O + L-Methionine + trdox <=> L-Methionine S-oxide + trdrd  (cytosol)
   Genes: bth:BT_1810

12. Methionine Adenosyltransferase, EC 2.5.1.6
   H2O + ATP + L-Methionine => Phosphate + PPi + S-Adenosyl-L-methionine + H+  (cytosol)
   Genes: parc:CI960_18225

13. DNA (cytosine-5-)-methyltransferase, EC 2.1.1.37
   DNA cytosine + S-Adenosyl-L-methionine <=> DNA 5-methylcytosine + S-Adenosyl-homocysteine + H+  (cytosol)
   Genes: echg:FY206_05140 or mbh:MMB_0688 or ank:AnaeK_3948 or dsw:QR90_05065

14. ADENOSYLHOMOCYSTEINASE-RXN, EC 3.3.1.1
   H2O + S-Adenosyl-homocysteine <=> Homocysteine + Adenosine  (cytosol)
   Genes: pdi:BDI_2775

15. Cysteine Synthase, EC 2.5.1.47, 2.5.1.65
   H2S + O-Acetyl-L-serine => Acetate + L-Cysteine  (cytosol)
   Genes: pfla:Pflav_073950 or pdi:BDI_0970

16. 5-Methylthio-5-deoxy-D-ribose-1-phosphate ketol-isomerase, EC 5.3.1.23
   methylthioribose-1-phosphate <=> methylthioribulose-1-phosphate  (cytosol)
   Genes: pdi:BDI_2280

17. Serine Acetyltransferase, EC 2.3.1.30
   Acetyl-CoA + L-Serine <=> CoA + O-Acetyl-L-serine  (cytosol)
   Genes: bsym:CIT39_05030 or mthr:MSTHT_1494 or parc:CI960_21655 or pdi:BDI_1041 or bfs:BF9343_2716 or pgn:PGN_0230 or mhz:Metho_0595 or bvu:BVU_0689

18. L-Serine hydro-lyase (deaminating), EC 4.3.1.17
   L-Serine <=> Dehydroalanine + H2O  (cytosol)
   Genes: pdi:BDI_1340

19. 3-Sulfino-L-alanine 4-carboxy-lyase, EC 4.1.1.12
   3-Sulfinoalanine + H+ <=> Sulfur dioxide + L-Alanine  (cytosol)
   Genes: parc:CI960_09080

20. Beta-cystathionase, EC 4.4.1.8
   (2R)-2-azaniumyl-4-{[(2R)-2-azaniumyl-2-carboxylatoethyl]sulfanyl}butanoate + H2O => NH3 + Pyruvate + Homocysteine  (cytosol)
   Genes: parc:CI960_16825 or bdo:EL88_12480

21. Homoserine O-Succinyltransferase, EC 2.3.1.46
   Succinyl-CoA + L-Homoserine => O-Succinyl-L-homoserine + CoA  (cytosol)
   Genes: pdi:BDI_1490

22. Acetyl-CoA:L-homoserine O-acetyltransferase, EC 2.3.1.31
   Acetyl-CoA + L-Homoserine => CoA + O-Acetyl-L-homoserine  (cytosol)
   Genes: pdi:BDI_1490